One subsystem of Model Exported from COBRA Toolbox (emilpaulitz/PCM), a genome-scale metabolic model of an organism or community that the file does not name: 4 reactions and 4 genes.

1. R5P diphosphokinase, EC 2.7.6.1
   Adenosine 5-triphosphate + D-Ribose 5-phosphate + 0.0332708 prot_G00020 -> Adenosine 5-monophosphate + H+, proton + 5-Phosphoribosyl 1-pyrophosphate  (chloroplast)
   Genes: ATAre_2_1G19500

2. R5P diphosphokinase, EC 2.7.6.1
   Adenosine 5-triphosphate + D-Ribose 5-phosphate + 0.0322017 prot_G00065 -> Adenosine 5-monophosphate + H+, proton + 5-Phosphoribosyl 1-pyrophosphate  (chloroplast)
   Genes: ATAre_2_1G38750

3. R5P diphosphokinase, EC 2.7.6.1
   Adenosine 5-triphosphate + D-Ribose 5-phosphate + 0.0325179 prot_G00588 -> Adenosine 5-monophosphate + H+, proton + 5-Phosphoribosyl 1-pyrophosphate  (chloroplast)
   Genes: ATAre_2_2G34260

4. R5P diphosphokinase, EC 2.7.6.1
   Adenosine 5-triphosphate + D-Ribose 5-phosphate + 0.0317078 prot_G00439 -> Adenosine 5-monophosphate + H+, proton + 5-Phosphoribosyl 1-pyrophosphate  (chloroplast)
   Genes: ATAre_2_2G43320

Genes: ATAre_2_1G19500, ATAre_2_1G38750, ATAre_2_2G34260, ATAre_2_2G43320

Subsystem: PRPP synthesis